De Novo Triacylglycerol Biosynthesis TG(10:0/i-18:0/16:0) (SMP0139776, PW141444)

Organism: Mus musculus
Category: Metabolite Pathway / Metabolic
Propagated by homology from PW033139

Summary:
A triglyceride (TG, triacylglycerol, TAG, or triacylglyceride) is an ester derived from glycerol and three fatty acids. Triglycerides are the main constituents of body fat in humans and other animals, as well as vegetable fat. They are also present in the blood to enable the bidirectional transference of adipose fat and blood glucose from the liver, and are a major component of human skin oils. (Wikipedia) De novo biosynthesis of triglycerides is also known as the phosphatidic acid pathway, and it is mainly associated with the liver and adipose tissue. All membrane-localized enzymes are coloured dark green in the image. First, dihydroxyacetone phosphate (or glycerone phosphate) from glycolysis is used by the cytosolic enzyme glycerol-3-phosphate dehydrogenase [NAD(+)] to synthesize sn-glycerol 3-phosphate. Second, the mitochondrial outer membrane enzyme glycerol-3-phosphate acyltransferase esterifies an acyl-group to the sn-1 position of sn-glycerol 3-phosphate to form 1-acyl-sn-glycerol 3-phosphate (lysophosphatidic acid or LPA). The next three steps are localized to the endoplasmic reticulum membrane. The enzyme 1-acyl-sn-glycerol-3-phosphate acyltransferase converts LPA into phosphatidic acid (1,2-diacyl-sn-glycerol 3-phosphate) by esterifying an acyl-group to the sn-2 position of the glycerol backbone. Next, magnesium-dependent phosphatidate phosphatase catalyzes the conversion of phosphatidic acid into diacylglycerol. Last, the enzyme diacylglycerol O-acyltransferase synthesizes triacylglycerol from diacylglycerol and a fatty acyl-CoA.

Proteins:
Glycerol-3-phosphate dehydrogenase [NAD(+)], cytoplasmic (Gpd1, P13707); Glycerol-3-phosphate dehydrogenase [NAD(+)], cytoplasmic (Gpd1, Q5DTS5); Glycerol-3-phosphate acyltransferase; 1-acyl-sn-glycerol-3-phosphate acyltransferase

Genes in the diagram:
Gpam, Agpat1, Lpin1, Dgat1

Metabolites:
Coenzyme A; Decanoyl-CoA; DG(10:0/i-18:0/0:0); Dihydroxyacetone phosphate; Glycerol 3-phosphate; Hydrogen Ion; Isooctadecanoyl-CoA; LysoPA(10:0/0:0); NAD; NADH; PA(10:0/i-18:0); Phosphate; TG(10:0/i-18:0/16:0); Water

Reactions among these elements:
1. Dihydroxyacetone phosphate + NADH => Glycerol 3-phosphate + NAD; catalyst: Glycerol-3-phosphate dehydrogenase [NAD(+)], cytoplasmic (Gpd1)
2. Decanoyl-CoA + Glycerol 3-phosphate => Coenzyme A + LysoPA(10:0/0:0); catalyst: Glycerol-3-phosphate acyltransferase (Gpam), glycerol-3-phosphate acyltransferase
3. LysoPA(10:0/0:0) + Isooctadecanoyl-CoA => Coenzyme A + PA(10:0/i-18:0); catalyst: 1-Acyl-sn-glycerol-3-phosphate acyltransferase (Agpat2)
4. PA(10:0/i-18:0) + Water => DG(10:0/i-18:0/0:0) + Phosphate; catalyst: Phosphatidate phosphatase (Lpin1)

References:
PMID 3027100, PMID 3755721, PMID 3015943, PMID 1721057, PMID 16682971, PMID 16141072, PMID 9299423, PMID 14656967, PMID 15367102, PMID 11792863, PMID 11138012, PMID 9789033